One subsystem of Roseibacterium-elongatum (paromita98/RECONSTRUCTION-OF-GENOME-SCALE-METABOLIC-MODEL), a genome-scale metabolic model of Roseicyclus elongatus: 4 reactions and 1 gene.

- Acetyl-CoA + L-Serine => CoA + O-Acetyl-L-serine in the cytosol. acetyl-CoA:L-serine O-acetyltransferase (EC 2.3.1.30), encoded by NZ_CP004372_1_2333059_2333832.
- 2 GSH + Insulin <=> Oxidized glutathione + Insulin dithiol in the cytosol. Glutathione:protein-disulfide oxidoreductase (EC 1.8.4.2), no gene assigned.
- Oxidized glutathione + Protein dithiol <=> 2 GSH + Protein disulfide in the cytosol. Glutathione:protein-disulfide oxidoreductase (EC 1.8.4.2), no gene assigned.
- 2 GSH + glutaredoxin (oxidized) <=> Oxidized glutathione + glutaredoxin (reduced) in the cytosol. glutaredoxin reductase (EC 1.8.4.2), no gene assigned.

Subsystem: L-cysteine biosynthesis VII (from S-sulfo-L-cysteine)